De Novo Triacylglycerol Biosynthesis TG(18:1(11Z)/18:3(6Z,9Z,12Z)/24:1(15Z)) (SMP0066182, PW067192)

Organism: Mus musculus
Category: Metabolic

Summary:
A triglyceride (TG, triacylglycerol, TAG, or triacylglyceride) is an ester derived from glycerol and three fatty acids. Triglycerides are the main constituents of body fat in humans and other animals, as well as vegetable fat. They are also present in the blood to enable the bidirectional transference of adipose fat and blood glucose from the liver, and are a major component of human skin oils (Wikipedia). De novo biosynthesis of triglycerides is also known as the phosphatidic acid pathway, and it is mainly associated with the liver and adipose tissue. All membrane-localized enzymes are coloured dark green in the image. First, dihydroxyacetone phosphate (or glycerone phosphate) from glycolysis is used by the cytosolic enzyme glycerol-3-phosphate dehydrogenase [NAD(+)] to synthesize sn-glycerol 3-phosphate. Second, the mitochondrial outer membrane enzyme glycerol-3-phosphate acyltransferase esterifies an acyl-group to the sn-1 position of sn-glycerol 3-phosphate to form 1-acyl-sn-glycerol 3-phosphate (lysophosphatidic acid or LPA). The next three steps are localized to the endoplasmic reticulum membrane. The enzyme 1-acyl-sn-glycerol-3-phosphate acyltransferase converts LPA into phosphatidic acid (1,2-diacyl-sn-glycerol 3-phosphate) by esterifying an acyl-group to the sn-2 position of the glycerol backbone. Next, magnesium-dependent phosphatidate phosphatase catalyzes the conversion of phosphatidic acid into diacylglycerol. Last, the enzyme diacylglycerol O-acyltransferase synthesizes triacylglycerol from diacylglycerol and a fatty acyl-CoA.

Steps:
1. NADH + Dihydroxyacetone phosphate + Hydrogen Ion => NAD + Glycerol 3-phosphate; catalysed by Glycerol-3-phosphate dehydrogenase [NAD(+)], cytoplasmic (Gpd1)
2. Glycerol 3-phosphate + cis-Vaccenoyl-CoA => Coenzyme A + LPA(18:1(11Z)/0:0); catalysed by Glycerol-3-phosphate acyltransferase 1, mitochondrial (Gpam)
3. Transport: LPA(18:1(11Z)/0:0) [Mitochondrial Outer Membrane] => LPA(18:1(11Z)/0:0) [Endoplasmic Reticulum Membrane]
4. gamma-Linolenoyl-CoA + LPA(18:1(11Z)/0:0) => Coenzyme A + PA(18:1(11Z)/18:3(6Z,9Z,12Z)); catalysed by 1-acyl-sn-glycerol-3-phosphate acyltransferase beta (Agpat2)
5. PA(18:1(11Z)/18:3(6Z,9Z,12Z)) + Water => DG(18:1(11Z)/18:3(6Z,9Z,12Z)/0:0) + Phosphate; catalysed by Phosphatidate phosphatase LPIN1 (Lpin1)
6. Nervonoyl-CoA + DG(18:1(11Z)/18:3(6Z,9Z,12Z)/0:0) => Coenzyme A + TG(18:1(11Z)/18:3(6Z,9Z,12Z)/24:1(15Z)); catalysed by Diacylglycerol O-acyltransferase 1 (Dgat1)

Linked pathways:
Glycolysis via Dihydroxyacetone phosphate

Proteins:
Diacylglycerol O-acyltransferase 1 (Dgat1, Q9Z2A7); Glycerol-3-phosphate acyltransferase 1, mitochondrial (Gpam, Q61586); Phosphatidate phosphatase LPIN1 (Lpin1, Q91ZP3); 1-acyl-sn-glycerol-3-phosphate acyltransferase beta (Agpat2, Q8K3K7); Glycerol-3-phosphate dehydrogenase [NAD(+)], cytoplasmic (Gpd1, P13707)

Metabolites:
Coenzyme A; DG(18:1(11Z)/18:3(6Z,9Z,12Z)/0:0); Dihydroxyacetone phosphate; Glycerol 3-phosphate; Hydrogen Ion; LPA(18:1(11Z)/0:0); NAD; NADH; Nervonoyl-CoA; PA(18:1(11Z)/18:3(6Z,9Z,12Z)); Phosphate; TG(18:1(11Z)/18:3(6Z,9Z,12Z)/24:1(15Z)); Water; cis-Vaccenoyl-CoA; gamma-Linolenoyl-CoA